Organism: Homo sapiens
Category: Metabolite Pathway / Metabolic

Summary
A triglyceride (TG, triacylglycerol, TAG, or triacylglyceride) is an ester derived from glycerol and three fatty acids. Triglycerides are the main constituents of body fat in humans and other animals, as well as vegetable fat. They are also present in the blood to enable the bidirectional transference of adipose fat and blood glucose from the liver, and are a major component of human skin oils. (Wikipedia) De novo biosynthesis of triglycerides is also known as the phosphatidic acid pathway, and it is mainly associated with the liver and adipose tissue. All membrane-localized enzymes are coloured dark green in the image. First, dihydroxyacetone phosphate (or glycerone phosphate) from glycolysis is used by the cytosolic enzyme glycerol-3-phosphate dehydrogenase [NAD(+)] to synthesize sn-glycerol 3-phosphate. Second, the mitochondrial outer membrane enzyme glycerol-3-phosphate acyltransferase esterifies an acyl-group to the sn-1 position of sn-glycerol 3-phosphate to form 1-acyl-sn-glycerol 3-phosphate (lysophosphatidic acid or LPA). The next three steps are localized to the endoplasmic reticulum membrane. The enzyme 1-acyl-sn-glycerol-3-phosphate acyltransferase converts LPA into phosphatidic acid (1,2-diacyl-sn-glycerol 3-phosphate) by esterifying an acyl-group to the sn-2 position of the glycerol backbone. Next, magnesium-dependent phosphatidate phosphatase catalyzes the conversion of phosphatidic acid into diacylglycerol. Last, the enzyme diacylglycerol O-acyltransferase synthesizes triacylglycerol from diacylglycerol and a fatty acyl-CoA.

Proteins
Glycerol-3-phosphate acyltransferase 1, mitochondrial (GPAM, Q9HCL2); Glycerol-3-phosphate dehydrogenase [NAD(+)], cytoplasmic (GPD1, P21695); 1-acyl-sn-glycerol-3-phosphate acyltransferase alpha (AGPAT1, Q99943); Diacylglycerol O-acyltransferase 1 (DGAT1, O75907); Phosphatidate phosphatase LPIN1 (LPIN1, Q14693)

Metabolites
Coenzyme A; DG(21:0/i-13:0/0:0); Dihydroxyacetone phosphate; Glycerol 3-phosphate; Heneicosanoyl-CoA; Hydrogen Ion; Isotridecanoyl-CoA; LPA(21:0/0:0); NAD; NADH; PA(21:0/i-13:0); Phosphate; TG(21:0/i-13:0/14:0); Tetradecanoyl-CoA; Water

Reactions
1. NADH + Dihydroxyacetone phosphate + Hydrogen Ion => NAD + Glycerol 3-phosphate; catalysed by Glycerol-3-phosphate dehydrogenase [NAD(+)], cytoplasmic (GPD1)
2. Heneicosanoyl-CoA + Glycerol 3-phosphate => Coenzyme A + LPA(21:0/0:0); catalysed by Glycerol-3-phosphate acyltransferase 1, mitochondrial (GPAM)
3. LPA(21:0/0:0) + Isotridecanoyl-CoA => Coenzyme A + PA(21:0/i-13:0); catalysed by 1-acyl-sn-glycerol-3-phosphate acyltransferase alpha (AGPAT1)
4. PA(21:0/i-13:0) + Water => Phosphate + DG(21:0/i-13:0/0:0); catalysed by Phosphatidate phosphatase LPIN1 (LPIN1)
5. Tetradecanoyl-CoA + DG(21:0/i-13:0/0:0) => Coenzyme A + TG(21:0/i-13:0/14:0); catalysed by Diacylglycerol O-acyltransferase 1 (DGAT1)

Linked pathways
Glycolysis via Dihydroxyacetone phosphate

References
PMID 18238778, PMID 21873652, PMID 16214399, PMID 8944226, PMID 24549054, PMID 7772607, PMID 14702039, PMID 17974005

Pathway: De Novo Triacylglycerol Biosynthesis TG(21:0/i-13:0/14:0) (SMP0035695, PW036597)